DNA replication - Mannheimia haemolytica 89010807N lktA-
KEGG pathway mhay03030
Organism: Mannheimia haemolytica 89010807N lktA- (Prokaryotes > Bacteria > other Gammaproteobacteria > Mannheimia)
Derived from the reference map by orthology, which does not show that the pathway is active here.
Class: Genetic Information Processing > Replication and repair

[Genes]
- VK67_10385: DNA polymerase III subunit epsilon [K02342; EC 2.7.7.7]
- dnaE (VK67_04195): DNA polymerase III subunit alpha [K02337; EC 2.7.7.7]
- VK67_10315: DNA polymerase III subunit gamma/tau [K02343; EC 2.7.7.7]
- VK67_01535: DNA polymerase III subunit delta' [K02341; EC 2.7.7.7]
- VK67_08800: DNA polymerase III subunit delta [K02340; EC 2.7.7.7]
- VK67_02290: DNA polymerase III subunit psi [K02344; EC 2.7.7.7]
- VK67_02440: DNA polymerase III subunit chi [K02339; EC 2.7.7.7]
- VK67_02930: DNA polymerase III subunit beta [K02338; EC 2.7.7.7]
- VK67_05845: DNA helicase [K02314; EC 5.6.2.3]
- VK67_08325: DNA helicase [K02314; EC 5.6.2.3]
- VK67_07725: DNA helicase [K02314; EC 5.6.2.3]
- dnaG (VK67_11695): DNA primase [K02316; EC 2.7.7.101]
- VK67_07915: single-stranded DNA-binding protein [K03111]
- VK67_05465: single-stranded DNA-binding protein [K03111]
- VK67_08290: single-stranded DNA-binding protein [K03111]
- VK67_06400: single-stranded DNA-binding protein [K03111]
- VK67_04570: single-stranded DNA-binding protein [K03111]
- VK67_08370: ribonuclease H [K03469; EC 3.1.26.4]
- rnhB (VK67_02785): ribonuclease HII [K03470; EC 3.1.26.4]
- VK67_05655: DNA polymerase I [K02335; EC 2.7.7.7]
- ligA (VK67_03480): NAD-dependent DNA ligase LigA [K01972; EC 6.5.1.2]
